Glycerophospholipid metabolism in Streptococcus agalactiae FSL C1 494
Subsystem of AGORA2 Streptococcus agalactiae FSL C1 494, a genome-scale metabolic model of Streptococcus agalactiae FSL C1 494, version 2.01. It holds 134 reactions and 43 genes.

1. 14-methyl-hexa-decanoyl-ACP[acyl-carrier-protein] transferase, EC 2.3.1.180
   14-methyl-hexa-decanoyl-ACP + CoA <-> acyl carrier protein + fa12coa,Anteiso-C17:0 CoA Anteisoheptadecanoyl-CoA  (cytosol)
   Genes: WP_001044784.1 or SAG0024_RS119980

2. 2-methylbutanoyl-CoA[acyl-carrier-protein] transferase, EC 2.3.1.180
   2-methylbutanoyl-CoA(4-) + acyl carrier protein <-> 2-methylbutanoyl-ACP,2-methylbutyryl-ACP + CoA  (cytosol)
   Genes: WP_001044784.1 or SAG0024_RS119980

3. 12-methyl-tetra-decanoyl-ACP[acyl-carrier-protein] transferase, EC 2.3.1.180
   12-methyl-tetra-decanoyl-ACP + CoA <-> acyl carrier protein + fa4coa,Anteiso-C15:0 CoA Anteisopentadecanoyl-CoA  (cytosol)
   Genes: WP_001044784.1 or SAG0024_RS119980

4. 2-methylpropionyl-CoA[acyl-carrier-protein] transferase, EC 2.3.1.180
   acyl carrier protein + isobutyryl-CoA(4-) <-> 2-methylpropionyl-ACP,isobutyryl-ACP + CoA  (cytosol)
   Genes: WP_001044784.1 or SAG0024_RS119980

5. 14-methyl-pentadecanoyl-ACP[acyl-carrier-protein] transferase, EC 2.3.1.180
   14-methyl-pentadecanoyl-ACP + CoA <-> acyl carrier protein + fa6coa,Iso-C16:0 CoA Isohexadecanoyl-CoA  (cytosol)
   Genes: WP_001044784.1 or SAG0024_RS119980

6. 15-methyl-hexa-decanoyl-ACP[acyl-carrier-protein] transferase, EC 2.3.1.180
   15-methyl-hexa-decanoyl-ACP + CoA <-> acyl carrier protein + fa11coa, Iso-C17:0 CoA Isoheptadecanoyl-CoA  (cytosol)
   Genes: WP_001044784.1 or SAG0024_RS119980

7. 13-methyl-tetra-decanoyl-ACP[acyl-carrier-protein] transferase, EC 2.3.1.180
   13-methyl-tetra-decanoyl-ACP + CoA <-> acyl carrier protein + fa3coa,Iso-C15:0 CoA Isopentadecanoyl-CoA  (cytosol)
   Genes: SAG0024_RS119980 or WP_001044784.1

8. 12-methyl-tridecanoyl-ACP[acyl-carrier-protein] transferase, EC 2.3.1.180
   12-methyl-tridecanoyl-ACP + CoA <-> acyl carrier protein + fa1coa,Iso-C14:0 CoA Isotetradecanoyl-CoA  (cytosol)
   Genes: WP_001044784.1 or SAG0024_RS119980

9. 3-methylbutanoyl-CoA[acyl-carrier-protein] transferase, EC 2.3.1.180
   acyl carrier protein + Isovaleryl-CoA <-> 3-methylbutanoyl-ACP,isovaleryl-ACP + CoA  (cytosol)
   Genes: WP_001044784.1 or SAG0024_RS119980

10. hexadecanoyl-ACP[acyl-carrier-protein] transferase, EC 2.3.1.180
   CoA + Palmitoyl-ACP (n-C16:0ACP) <-> acyl carrier protein + Palmitoyl-CoA (n-C16:0CoA)  (cytosol)
   Genes: WP_001044784.1 or SAG0024_RS119980

11. stearyl-ACP[acyl-carrier-protein] transferase, EC 2.3.1.180
   CoA + Octadecanoyl-ACP (n-C18:0ACP) <-> acyl carrier protein + Stearoyl-CoA (n-C18:0CoA)  (cytosol)
   Genes: WP_001044784.1 or SAG0024_RS119980

12. tetradecanoyl-ACP[acyl-carrier-protein] transferase, EC 2.3.1.180
   CoA + Myristoyl-ACP (n-C14:0ACP) <-> acyl carrier protein + Tetradecanoyl-CoA (n-C14:0CoA)  (cytosol)
   Genes: WP_001044784.1 or SAG0024_RS119980

13. myristoyl-1-acylglycerol-3-phosphate O-acyltransferase, EC 2.3.1.51
   1-tetradecanoyl-sn-glycerol 3-phosphate + Tetradecanoyl-CoA (n-C14:0CoA) -> CoA + 1,2-ditetradecanoyl-sn-glycerol 3-phosphate  (cytosol)
   Genes: SAG0024_RS113100

14. CDP-diacylglycerol synthetase (n-C14:0), EC 2.7.7.41
   CTP + H+ + 1,2-ditetradecanoyl-sn-glycerol 3-phosphate -> CDP-1,2-ditetradecanoylglycerol + Diphosphate  (cytosol)
   Genes: WP_000664687.1 or SAG0024_RS117170

15. Phosphatidylglycerol synthase (n-C14:0), EC 2.7.8.5
   CDP-1,2-ditetradecanoylglycerol + Glycerol 3-phosphate -> CMP + H+ + Phosphatidylglycerophosphate (ditetradecanoyl, n-C14:0)  (cytosol)
   Genes: WP_000239225.1 or SAG0024_RS114810

16. phosphatidylglycerol phosphate phosphatase (n-C14:0), EC 3.1.3.27
   H2O + Phosphatidylglycerophosphate (ditetradecanoyl, n-C14:0) -> Phosphatidylglycerol (ditetradecanoyl, n-C14:0) + phosphate  (cytosol)
   Genes: SAG0024_RS116580

17. myristoyl-cardiolipin synthase, EC 2.7.8.-
   2 Phosphatidylglycerol (ditetradecanoyl, n-C14:0) <-> cardiolipin (tetratetradecanoyl, n-C14:0) + Glycerol  (cytosol)
   Genes: SAG0024_RS120390

18. palmitoyl-cardiolipin synthase, EC 2.7.8.-
   2 Phosphatidylglycerol (dihexadecanoyl, n-C16:0) <-> cardiolipin (tetrahexadecanoyl, n-C16:0) + Glycerol  (cytosol)
   Genes: SAG0024_RS120390

19. stearoyl-cardiolipin synthase, EC 2.7.8.-
   2 Phosphatidylglycerol (dioctadecanoyl, n-C18:0) <-> cardiolipin (tetraoctadecanoyl, n-C18:0) + Glycerol  (cytosol)
   Genes: SAG0024_RS120390

20. anteisopentadecanoyl-cardiolipin synthase, EC 2.7.8.-
   2 Phosphatidylglycerol (12-methyl-tetradecanoyl, anteiso-C15) <-> cardiolipin (12-methyl-tetradecanoyl, anteiso-C15) + Glycerol  (cytosol)
   Genes: SAG0024_RS120390

21. anteisoheptadecanoyl-cardiolipin synthase, EC 2.7.8.-
   2 Phosphatidylglycerol (14-methyl-hexadecanoyl, anteiso-C17) <-> cardiolipin (14-methyl-hexadecanoyl, anteiso-C17) + Glycerol  (cytosol)
   Genes: SAG0024_RS120390

22. isotetradecanoyl-cardiolipin synthase, EC 2.7.8.-
   2 Phosphatidylglycerol (12-methyltridecanoyl, iso-C14) <-> cardiolipin (12-methyl-tridecanoyl, iso-C14) + Glycerol  (cytosol)
   Genes: SAG0024_RS120390

23. isopentadecanoyl-cardiolipin synthase, EC 2.7.8.-
   2 Phosphatidylglycerol (13-methyltetradecanoyl, iso-C15) <-> cardiolipin (13-methyl-tetradecanoyl, iso-C15) + Glycerol  (cytosol)
   Genes: SAG0024_RS120390

24. isohexadecanoyl-cardiolipin synthase, EC 2.7.8.-
   2 Phosphatidylglycerol (14-methylpentadecanoyl, iso-C16) <-> cardiolipin (14-methyl-pentadecanoyl, iso-C16) + Glycerol  (cytosol)
   Genes: SAG0024_RS120390

25. isoheptadecanoyl-cardiolipin synthase, EC 2.7.8.-
   2 Phosphatidylglycerol (15-methyl-hexadecanoyl, iso-C17) <-> cardiolipin (15-methyl-hexadecanoyl, iso-C17) + Glycerol  (cytosol)
   Genes: SAG0024_RS120390

26. Glycerol dehydrogenase, EC 1.1.1.6
   Glycerol + NAD+ -> glycerone + H+ + NADH  (cytosol)
   Genes: (QOR44_RS09470 [WP_000210838.1] or SAG0024_RS112385 or WP_000862119.1 or SAG0024_RS121580) or (SAG0024_RS121580 or WP_000862119.1 or SAG0024_RS112385 or QOR44_RS09470 [WP_000210838.1])

27. Glycerol Kinase, EC 2.7.1.30
   ATP + Glycerol -> ADP + Glycerol 3-phosphate + H+  (cytosol)
   Genes: SAG0024_RS114715 or WP_000093524.1

28. glycerol-3-phosphate acyltransferase (C12:0), EC 2.3.1.15
   Dodecanoyl-ACP (n-C12:0ACP) + Glycerol 3-phosphate -> 1-acyl-sn-glycerol 3-phosphate(2-) + acyl carrier protein  (cytosol)
   Genes: WP_001872236.1 or (SAG0024_RS121165 and SAG0024_RS121515)

29. 1-tetradecanoyl-sn-glycerol 3-phosphate O-acyltransferase (n-C12:0), EC 2.3.1.51
   1-acyl-sn-glycerol 3-phosphate(2-) + Dodecanoyl-ACP (n-C12:0ACP) -> acyl carrier protein + 1,2-didodecanoyl-sn-glycerol 3-phosphate  (cytosol)
   Genes: SAG0024_RS113100

30. CDP-diacylglycerol synthetase (n-C12:0), EC 2.7.7.41
   CTP + H+ + 1,2-didodecanoyl-sn-glycerol 3-phosphate -> CDP-1,2-didodecanoylglycerol + Diphosphate  (cytosol)
   Genes: SAG0024_RS117170 or WP_000664687.1

31. Phosphatidylglycerol synthase (n-C12:0), EC 2.7.8.5
   CDP-1,2-didodecanoylglycerol + Glycerol 3-phosphate -> CMP + H+ + Phosphatidylglycerophosphate (didodecanoyl, n-C12:0)  (cytosol)
   Genes: SAG0024_RS114810 or WP_000239225.1

32. phosphatidylglycerol phosphate phosphatase (n-C14:0), EC 3.1.3.27
   H2O + Phosphatidylglycerophosphate (didodecanoyl, n-C12:0) -> Phosphatidylglycerol (didodecanoyl, n-C12:0) + phosphate  (cytosol)
   Genes: SAG0024_RS116580

33. glycerol-3-phosphate acyltransferase (C14:0), EC 2.3.1.15
   Glycerol 3-phosphate + Myristoyl-ACP (n-C14:0ACP) -> 1-tetradecanoyl-sn-glycerol 3-phosphate + acyl carrier protein  (cytosol)
   Genes: WP_001872236.1 or (SAG0024_RS121515 and SAG0024_RS121165)

34. 1-tetradecanoyl-sn-glycerol 3-phosphate O-acyltransferase (n-C14:0), EC 2.3.1.51
   1-tetradecanoyl-sn-glycerol 3-phosphate + Myristoyl-ACP (n-C14:0ACP) -> acyl carrier protein + 1,2-ditetradecanoyl-sn-glycerol 3-phosphate  (cytosol)
   Genes: SAG0024_RS113100

35. glycerol-3-phosphate acyltransferase (C14:1), EC 2.3.1.15
   Glycerol 3-phosphate + cis-tetradec-7-enoyl-[acyl-carrier protein] (n-C14:1) -> 1-tetradec-7-enoyl-sn-glycerol 3-phosphate + acyl carrier protein  (cytosol)
   Genes: WP_001872236.1 or (SAG0024_RS121165 and SAG0024_RS121515)

36. 1-tetradec-7-enoyl-sn-glycerol 3-phosphate O-acyltransferase (n-C14:1), EC 2.3.1.51
   1-tetradec-7-enoyl-sn-glycerol 3-phosphate + cis-tetradec-7-enoyl-[acyl-carrier protein] (n-C14:1) -> acyl carrier protein + 1,2-ditetradec-7-enoyl-sn-glycerol 3-phosphate  (cytosol)
   Genes: SAG0024_RS113100

37. CDP-diacylglycerol synthetase (n-C14:1), EC 2.7.7.41
   CTP + H+ + 1,2-ditetradec-7-enoyl-sn-glycerol 3-phosphate -> CDP-1,2-ditetradec-7-enoylglycerol + Diphosphate  (cytosol)
   Genes: WP_000664687.1 or SAG0024_RS117170

38. Phosphatidylglycerol synthase (n-C14:1), EC 2.7.8.5
   CDP-1,2-ditetradec-7-enoylglycerol + Glycerol 3-phosphate -> CMP + H+ + Phosphatidylglycerophosphate (ditetradec-7-enoyl, n-C14:1)  (cytosol)
   Genes: WP_000239225.1 or SAG0024_RS114810

39. phosphatidylglycerol phosphate phosphatase (n-C14:1), EC 3.1.3.27
   H2O + Phosphatidylglycerophosphate (ditetradec-7-enoyl, n-C14:1) -> Phosphatidylglycerol (ditetradec-7-enoyl, n-C14:1) + phosphate  (cytosol)
   Genes: SAG0024_RS116580

40. glycerol-3-phosphate acyltransferase (C16:0), EC 2.3.1.15
   Glycerol 3-phosphate + Palmitoyl-ACP (n-C16:0ACP) -> 1-hexadecanoyl-sn-glycerol 3-phosphate + acyl carrier protein  (cytosol)
   Genes: WP_001872236.1 or (SAG0024_RS121165 and SAG0024_RS121515)

41. palmitoyl-1-acylglycerol-3-phosphate O-acyltransferase, EC 2.3.1.51
   1-hexadecanoyl-sn-glycerol 3-phosphate + Palmitoyl-CoA (n-C16:0CoA) -> CoA + 1,2-dihexadecanoyl-sn-glycerol 3-phosphate  (cytosol)
   Genes: SAG0024_RS113100

42. CDP-diacylglycerol synthetase (n-C16:0), EC 2.7.7.41
   CTP + H+ + 1,2-dihexadecanoyl-sn-glycerol 3-phosphate -> CDP-1,2-dihexadecanoylglycerol + Diphosphate  (cytosol)
   Genes: SAG0024_RS117170 or WP_000664687.1

43. Phosphatidylglycerol synthase (n-C16:0), EC 2.7.8.5
   CDP-1,2-dihexadecanoylglycerol + Glycerol 3-phosphate -> CMP + H+ + Phosphatidylglycerophosphate (dihexadecanoyl, n-C16:0)  (cytosol)
   Genes: SAG0024_RS114810 or WP_000239225.1

44. phosphatidylglycerol phosphate phosphatase (n-C16:0), EC 3.1.3.27
   H2O + Phosphatidylglycerophosphate (dihexadecanoyl, n-C16:0) -> Phosphatidylglycerol (dihexadecanoyl, n-C16:0) + phosphate  (cytosol)
   Genes: SAG0024_RS116580

45. 1-hexadecanoyl-sn-glycerol 3-phosphate O-acyltransferase (n-C16:0), EC 2.3.1.51
   1-hexadecanoyl-sn-glycerol 3-phosphate + Palmitoyl-ACP (n-C16:0ACP) -> acyl carrier protein + 1,2-dihexadecanoyl-sn-glycerol 3-phosphate  (cytosol)
   Genes: SAG0024_RS113100

46. glycerol-3-phosphate acyltransferase (C16:1), EC 2.3.1.15
   Glycerol 3-phosphate + cis-hexadec-9-enoyl-[acyl-carrier protein] (n-C16:1) -> 1-hexadec-9-enoyl-sn-glycerol 3-phosphate + acyl carrier protein  (cytosol)
   Genes: WP_001872236.1 or (SAG0024_RS121515 and SAG0024_RS121165)

47. 1-hexadec-7-enoyl-sn-glycerol 3-phosphate O-acyltransferase (n-C16:1), EC 2.3.1.51
   1-hexadec-9-enoyl-sn-glycerol 3-phosphate + cis-hexadec-9-enoyl-[acyl-carrier protein] (n-C16:1) -> acyl carrier protein + 1,2-dihexadec-9-enoyl-sn-glycerol 3-phosphate  (cytosol)
   Genes: SAG0024_RS113100

48. CDP-diacylglycerol synthetase (n-C16:1), EC 2.7.7.41
   CTP + H+ + 1,2-dihexadec-9-enoyl-sn-glycerol 3-phosphate -> CDP-1,2-dihexadec-9-enoylglycerol + Diphosphate  (cytosol)
   Genes: SAG0024_RS117170 or WP_000664687.1

49. Phosphatidylglycerol synthase (n-C16:1), EC 2.7.8.5
   CDP-1,2-dihexadec-9-enoylglycerol + Glycerol 3-phosphate -> CMP + H+ + Phosphatidylglycerophosphate (dihexadec-9-enoyl, n-C16:1)  (cytosol)
   Genes: WP_000239225.1 or SAG0024_RS114810

50. phosphatidylglycerol phosphate phosphatase (n-C16:1), EC 3.1.3.27
   H2O + Phosphatidylglycerophosphate (dihexadec-9-enoyl, n-C16:1) -> Phosphatidylglycerol (dihexadec-9-enoyl, n-C16:1) + phosphate  (cytosol)
   Genes: SAG0024_RS116580

51. glycerol-3-phosphate acyltransferase (C18:0), EC 2.3.1.15
   Glycerol 3-phosphate + Octadecanoyl-ACP (n-C18:0ACP) -> 1-octadecanoyl-sn-glycerol 3-phosphate + acyl carrier protein  (cytosol)
   Genes: WP_001872236.1 or (SAG0024_RS121165 and SAG0024_RS121515)

52. stearoyl-1-acylglycerol-3-phosphate O-acyltransferase, EC 2.3.1.51
   1-octadecanoyl-sn-glycerol 3-phosphate + Stearoyl-CoA (n-C18:0CoA) -> CoA + 1,2-dioctadecanoyl-sn-glycerol 3-phosphate  (cytosol)
   Genes: SAG0024_RS113100

53. CDP-diacylglycerol synthetase (n-C18:0), EC 2.7.7.41
   CTP + H+ + 1,2-dioctadecanoyl-sn-glycerol 3-phosphate -> CDP-1,2-dioctadecanoylglycerol + Diphosphate  (cytosol)
   Genes: SAG0024_RS117170 or WP_000664687.1

54. Phosphatidylglycerol synthase (n-C18:0), EC 2.7.8.5
   CDP-1,2-dioctadecanoylglycerol + Glycerol 3-phosphate -> CMP + H+ + Phosphatidylglycerophosphate (dioctadecanoyl, n-C18:0)  (cytosol)
   Genes: WP_000239225.1 or SAG0024_RS114810

55. phosphatidylglycerol phosphate phosphatase (n-C18:0), EC 3.1.3.27
   H2O + Phosphatidylglycerophosphate (dioctadecanoyl, n-C18:0) -> Phosphatidylglycerol (dioctadecanoyl, n-C18:0) + phosphate  (cytosol)
   Genes: SAG0024_RS116580

56. Phosphatidylserine syntase (n-C18:0), EC 2.7.8.8
   CDP-1,2-dioctadecanoylglycerol + L-serine -> CMP + H+ + phosphatidylserine (dioctadecanoyl, n-C18:0)  (cytosol)

57. Phosphatidylserine decarboxylase (n-C18:0), EC 4.1.1.65
   H+ + phosphatidylserine (dioctadecanoyl, n-C18:0) -> CO2 + phosphatidylethanolamine (dioctadecanoyl, n-C18:0)  (cytosol)

58. Phosphatidate phosphatase (n-C18:0), EC 3.1.3.4
   H2O + 1,2-dioctadecanoyl-sn-glycerol 3-phosphate -> 1,2-Diacyl-sn-glycerol (dioctadecanoyl, n-C18:0) + phosphate  (cytosol)

59. diacylglycerol kinase (n-C18:0), EC 2.7.1.107
   1,2-Diacyl-sn-glycerol (dioctadecanoyl, n-C18:0) + ATP -> ADP + H+ + 1,2-dioctadecanoyl-sn-glycerol 3-phosphate  (cytosol)
   Genes: WP_000833759.1 or SAG0024_RS116115 or WP_000744288.1

60. 1-octadecanoyl-sn-glycerol 3-phosphate O-acyltransferase (n-C18:0), EC 2.3.1.51
   1-octadecanoyl-sn-glycerol 3-phosphate + Octadecanoyl-ACP (n-C18:0ACP) -> acyl carrier protein + 1,2-dioctadecanoyl-sn-glycerol 3-phosphate  (cytosol)
   Genes: SAG0024_RS113100

61. glycerol-3-phosphate acyltransferase (C18:1), EC 2.3.1.15
   Glycerol 3-phosphate + cis-octadec-11-enoyl-[acyl-carrier protein] (n-C18:1) -> 1-octadec-11-enoyl-sn-glycerol 3-phosphate + acyl carrier protein  (cytosol)
   Genes: WP_001872236.1 or (SAG0024_RS121165 and SAG0024_RS121515)

62. 1-octadec-7-enoyl-sn-glycerol 3-phosphate O-acyltransferase (n-C18:1), EC 2.3.1.51
   1-octadec-11-enoyl-sn-glycerol 3-phosphate + cis-octadec-11-enoyl-[acyl-carrier protein] (n-C18:1) -> acyl carrier protein + 1,2-dioctadec-11-enoyl-sn-glycerol 3-phosphate  (cytosol)
   Genes: SAG0024_RS113100

63. CDP-diacylglycerol synthetase (n-C18:1), EC 2.7.7.41
   CTP + H+ + 1,2-dioctadec-11-enoyl-sn-glycerol 3-phosphate -> CDP-1,2-dioctadec-11-enoylglycerol + Diphosphate  (cytosol)
   Genes: SAG0024_RS117170 or WP_000664687.1

64. Phosphatidylglycerol synthase (n-C18:1), EC 2.7.8.5
   CDP-1,2-dioctadec-11-enoylglycerol + Glycerol 3-phosphate -> CMP + H+ + Phosphatidylglycerophosphate (dioctadec-11-enoyl, n-C18:1)  (cytosol)
   Genes: WP_000239225.1 or SAG0024_RS114810

65. phosphatidylglycerol phosphate phosphatase (n-C18:1), EC 3.1.3.27
   H2O + Phosphatidylglycerophosphate (dioctadec-11-enoyl, n-C18:1) -> Phosphatidylglycerol (dioctadec-11-enoyl, n-C18:1) + phosphate  (cytosol)
   Genes: SAG0024_RS116580

66. anteisopentadecanoyl-glycerol-3-phosphate O-acyltransferase, EC 2.3.1.15
   fa4coa,Anteiso-C15:0 CoA Anteisopentadecanoyl-CoA + Glycerol 3-phosphate + H+ -> 1-anteisopentadecanoyl-sn-glycerol 3-phosphate (12-methyl-tetradecanoyl, anteiso-C15) + CoA  (cytosol)
   Genes: WP_001872236.1 or (SAG0024_RS121515 and SAG0024_RS121165)

67. anteisopentadecanoyl-1-acylglycerol-3-phosphate O-acyltransferase, EC 2.3.1.51
   1-anteisopentadecanoyl-sn-glycerol 3-phosphate (12-methyl-tetradecanoyl, anteiso-C15) + fa4coa,Anteiso-C15:0 CoA Anteisopentadecanoyl-CoA -> CoA + H+ + 1,2-dianteisopentadecanoyl-sn-glycerol 3-phosphate (12-methyl-tetradecanoyl, anteiso-C15)  (cytosol)
   Genes: SAG0024_RS113100

68. anteisopentadecanoyl-phosphatidate cytidylyltransferase, EC 2.7.7.41
   CTP + H+ + 1,2-dianteisopentadecanoyl-sn-glycerol 3-phosphate (12-methyl-tetradecanoyl, anteiso-C15) -> CDP-1,2-dianteisopentadecanoylglycerol (12-methyl-tetradecanoyl, anteiso-C15) + Diphosphate  (cytosol)
   Genes: SAG0024_RS117170 or WP_000664687.1

69. anteisopentadecanoyl-CDPdiacylglycerolsn-glycerol-3-phosphate 3-phosphatidyltransferase, EC 2.7.8.5
   CDP-1,2-dianteisopentadecanoylglycerol (12-methyl-tetradecanoyl, anteiso-C15) + Glycerol 3-phosphate -> CMP + H+ + Phosphatidylglycerophosphate (12-methyl-tetradecanoyl, anteiso-C15)  (cytosol)
   Genes: SAG0024_RS114810 or WP_000239225.1

70. anteisopentadecanoyl-Phosphatidylglycerophosphate phosphohydrolase, EC 3.1.3.27
   H2O + Phosphatidylglycerophosphate (12-methyl-tetradecanoyl, anteiso-C15) -> Phosphatidylglycerol (12-methyl-tetradecanoyl, anteiso-C15) + phosphate  (cytosol)
   Genes: SAG0024_RS116580

71. anteisoheptadecanoyl-glycerol-3-phosphate O-acyltransferase, EC 2.3.1.15
   fa12coa,Anteiso-C17:0 CoA Anteisoheptadecanoyl-CoA + Glycerol 3-phosphate -> 1-anteisoheptadecanoyl-sn-glycerol 3-phosphate (14-methyl-hexadecanoyl, anteiso-C17) + CoA  (cytosol)
   Genes: WP_001872236.1 or (SAG0024_RS121165 and SAG0024_RS121515)

72. anteisoheptadecanoyl-1-acylglycerol-3-phosphate O-acyltransferase, EC 2.3.1.51
   1-anteisoheptadecanoyl-sn-glycerol 3-phosphate (14-methyl-hexadecanoyl, anteiso-C17) + fa12coa,Anteiso-C17:0 CoA Anteisoheptadecanoyl-CoA -> CoA + 1,2-dianteisoheptadecanoyl-sn-glycerol 3-phosphate (14-methyl-hexadecanoyl, anteiso-C17)  (cytosol)
   Genes: SAG0024_RS113100

73. anteisoheptadecanoyl-phosphatidate cytidylyltransferase, EC 2.7.7.41
   CTP + H+ + 1,2-dianteisoheptadecanoyl-sn-glycerol 3-phosphate (14-methyl-hexadecanoyl, anteiso-C17) -> CDP-1,2-dianteisoheptadecanoylglycerol (14-methyl-hexadecanoyl, anteiso-C17) + Diphosphate  (cytosol)
   Genes: SAG0024_RS117170 or WP_000664687.1

74. anteisoheptadecanoyl-CDPdiacylglycerolsn-glycerol-3-phosphate 3-phosphatidyltransferase, EC 2.7.8.5
   CDP-1,2-dianteisoheptadecanoylglycerol (14-methyl-hexadecanoyl, anteiso-C17) + Glycerol 3-phosphate -> CMP + H+ + Phosphatidylglycerophosphate (14-methyl-hexadecanoyl, anteiso-C17)  (cytosol)
   Genes: WP_000239225.1 or SAG0024_RS114810

75. anteisoheptadecanoyl-Phosphatidylglycerophosphate phosphohydrolase, EC 3.1.3.27
   H2O + Phosphatidylglycerophosphate (14-methyl-hexadecanoyl, anteiso-C17) -> Phosphatidylglycerol (14-methyl-hexadecanoyl, anteiso-C17) + phosphate  (cytosol)
   Genes: SAG0024_RS116580

76. anteisoheptadecanoyl-CDPdiacylglycerol-serine O-phosphatidyltransferase, EC 2.7.8.8
   CDP-1,2-dianteisoheptadecanoylglycerol (14-methyl-hexadecanoyl, anteiso-C17) + L-serine -> CMP + H+ + Phosphatidylserine (14-methyl-hexadecanoyl, anteiso-C17)  (cytosol)

77. anteisoheptadecanoyl-phosphatidylserine decarboxylase, EC 4.1.1.65
   H+ + Phosphatidylserine (14-methyl-hexadecanoyl, anteiso-C17) -> CO2 + Phosphatidylethanolamine (14-methyl-hexadecanoyl, anteiso-C17)  (cytosol)

78. anteisoheptadecanoyl-phosphatidic acid phosphatase, EC 3.1.3.4
   H2O + 1,2-dianteisoheptadecanoyl-sn-glycerol 3-phosphate (14-methyl-hexadecanoyl, anteiso-C17) -> 1,2-Dianteisoheptadecanoyl-sn-glycerol + phosphate  (cytosol)

79. anteisoheptadecanoyl-UDP-glucosyltransferase (monoglucosyl)
   1,2-Dianteisoheptadecanoyl-sn-glycerol + UDPglucose <-> H+ + Monoglucosyl-1,2 dianteisoheptadecanoylglycerol + UDP  (cytosol)

80. anteisoheptadecanoyl-UDP-glucosyltransferase (diglucosyl)
   Monoglucosyl-1,2 dianteisoheptadecanoylglycerol + UDPglucose <-> Diglucosyl-1,2 dianteisoheptadecanoylglycerol + H+ + UDP  (cytosol)

81. anteisoheptadecanoyl-Diacylglycerol kinase, EC 2.7.1.107
   1,2-Dianteisoheptadecanoyl-sn-glycerol + ATP -> ADP + H+ + 1,2-dianteisoheptadecanoyl-sn-glycerol 3-phosphate (14-methyl-hexadecanoyl, anteiso-C17)  (cytosol)
   Genes: WP_000744288.1 or WP_000833759.1 or SAG0024_RS116115

82. isotetradecanoyl-glycerol-3-phosphate O-acyltransferase, EC 2.3.1.15
   Glycerol 3-phosphate + H+ + fa1coa,Iso-C14:0 CoA Isotetradecanoyl-CoA -> 1-isotetradecanoyl-sn-glycerol 3-phosphate (12-methyl-tridecanoyl, iso-C14) + CoA  (cytosol)
   Genes: WP_001872236.1 or (SAG0024_RS121165 and SAG0024_RS121515)

83. isotetradecanoyl-1-acylglycerol-3-phosphate O-acyltransferase, EC 2.3.1.51
   1-isotetradecanoyl-sn-glycerol 3-phosphate (12-methyl-tridecanoyl, iso-C14) + fa1coa,Iso-C14:0 CoA Isotetradecanoyl-CoA -> CoA + H+ + 1,2-diisotetradecanoyl-sn-glycerol 3-phosphate (12-methyl-tridecanoyl, iso-C14)  (cytosol)
   Genes: SAG0024_RS113100

84. isotetradecanoyl-phosphatidate cytidylyltransferase, EC 2.7.7.41
   CTP + H+ + 1,2-diisotetradecanoyl-sn-glycerol 3-phosphate (12-methyl-tridecanoyl, iso-C14) -> CDP-1,2-diisotetradecanoylglycerol (12-methyl-tridecanoyl, iso-C14) + Diphosphate  (cytosol)
   Genes: SAG0024_RS117170 or WP_000664687.1

85. isotetradecanoyl-CDPdiacylglycerolsn-glycerol-3-phosphate 3-phosphatidyltransferase, EC 2.7.8.5
   CDP-1,2-diisotetradecanoylglycerol (12-methyl-tridecanoyl, iso-C14) + Glycerol 3-phosphate -> CMP + H+ + Phosphatidylglycerophosphate (12-methyltridecanoyl, iso-C14)  (cytosol)
   Genes: WP_000239225.1 or SAG0024_RS114810

86. isotetradecanoyl-Phosphatidylglycerophosphate phosphohydrolase, EC 3.1.3.27
   H2O + Phosphatidylglycerophosphate (12-methyltridecanoyl, iso-C14) -> Phosphatidylglycerol (12-methyltridecanoyl, iso-C14) + phosphate  (cytosol)
   Genes: SAG0024_RS116580

87. isopentadecanoyl-glycerol-3-phosphate O-acyltransferase, EC 2.3.1.15
   Glycerol 3-phosphate + H+ + fa3coa,Iso-C15:0 CoA Isopentadecanoyl-CoA -> 1-isopentadecanoyl-sn-glycerol 3-phosphate (13-methyl-tetradecanoyl, iso-C15) + CoA  (cytosol)
   Genes: WP_001872236.1 or (SAG0024_RS121515 and SAG0024_RS121165)

88. isopentadecanoyl-1-acylglycerol-3-phosphate O-acyltransferase, EC 2.3.1.51
   1-isopentadecanoyl-sn-glycerol 3-phosphate (13-methyl-tetradecanoyl, iso-C15) + fa3coa,Iso-C15:0 CoA Isopentadecanoyl-CoA -> CoA + H+ + 1,2-diisopentadecanoyl-sn-glycerol 3-phosphate (13-methyl-tetradecanoyl, iso-C15)  (cytosol)
   Genes: SAG0024_RS113100

89. isopentadecanoyl-phosphatidate cytidylyltransferase, EC 2.7.7.41
   CTP + H+ + 1,2-diisopentadecanoyl-sn-glycerol 3-phosphate (13-methyl-tetradecanoyl, iso-C15) -> CDP-1,2-diisopentadecanoylglycerol (13-methyl-tetradecanoyl, iso-C15) + Diphosphate  (cytosol)
   Genes: SAG0024_RS117170 or WP_000664687.1

90. isopentadecanoyl-CDPdiacylglycerolsn-glycerol-3-phosphate 3-phosphatidyltransferase, EC 2.7.8.5
   CDP-1,2-diisopentadecanoylglycerol (13-methyl-tetradecanoyl, iso-C15) + Glycerol 3-phosphate -> CMP + H+ + Phosphatidylglycerophosphate (13-methyltetradecanoyl, iso-C15)  (cytosol)
   Genes: WP_000239225.1 or SAG0024_RS114810

91. isopentadecanoyl-Phosphatidylglycerophosphate phosphohydrolase, EC 3.1.3.27
   H2O + Phosphatidylglycerophosphate (13-methyltetradecanoyl, iso-C15) -> Phosphatidylglycerol (13-methyltetradecanoyl, iso-C15) + phosphate  (cytosol)
   Genes: SAG0024_RS116580

92. isohexadecanoyl-glycerol-3-phosphate O-acyltransferase, EC 2.3.1.15
   Glycerol 3-phosphate + H+ + fa6coa,Iso-C16:0 CoA Isohexadecanoyl-CoA -> 1-isohexadecanoyl-sn-glycerol 3-phosphate (14-methyl-pentadecanoyl, iso-C16) + CoA  (cytosol)
   Genes: WP_001872236.1 or (SAG0024_RS121165 and SAG0024_RS121515)

93. isohexadecanoyl-1-acylglycerol-3-phosphate O-acyltransferase, EC 2.3.1.51
   1-isohexadecanoyl-sn-glycerol 3-phosphate (14-methyl-pentadecanoyl, iso-C16) + fa6coa,Iso-C16:0 CoA Isohexadecanoyl-CoA -> CoA + H+ + 1,2-diisohexadecanoyl-sn-glycerol 3-phosphate (14-methyl-pentadecanoyl, iso-C16)  (cytosol)
   Genes: SAG0024_RS113100

94. isohexadecanoyl-phosphatidate cytidylyltransferase, EC 2.7.7.41
   CTP + H+ + 1,2-diisohexadecanoyl-sn-glycerol 3-phosphate (14-methyl-pentadecanoyl, iso-C16) -> CDP-1,2-diisohexadecanoylglycerol (14-methyl-pentadecanoyl, iso-C16) + Diphosphate  (cytosol)
   Genes: WP_000664687.1 or SAG0024_RS117170

95. isohexadecanoyl-CDPdiacylglycerolsn-glycerol-3-phosphate 3-phosphatidyltransferase, EC 2.7.8.5
   CDP-1,2-diisohexadecanoylglycerol (14-methyl-pentadecanoyl, iso-C16) + Glycerol 3-phosphate -> CMP + H+ + Phosphatidylglycerophosphate (14-methylpentadecanoyl, iso-C16)  (cytosol)
   Genes: WP_000239225.1 or SAG0024_RS114810

96. isohexadecanoyl-Phosphatidylglycerophosphate phosphohydrolase, EC 3.1.3.27
   H2O + Phosphatidylglycerophosphate (14-methylpentadecanoyl, iso-C16) -> Phosphatidylglycerol (14-methylpentadecanoyl, iso-C16) + phosphate  (cytosol)
   Genes: SAG0024_RS116580

97. isoheptadecanoyl-glycerol-3-phosphate O-acyltransferase, EC 2.3.1.15
   Glycerol 3-phosphate + fa11coa, Iso-C17:0 CoA Isoheptadecanoyl-CoA -> 1-isoheptadecanoyl-sn-glycerol 3-phosphate (15-methyl-hexadecanoyl, iso-C17) + CoA  (cytosol)
   Genes: WP_001872236.1 or (SAG0024_RS121165 and SAG0024_RS121515)

98. isoheptadecanoyl-1-acylglycerol-3-phosphate O-acyltransferase, EC 2.3.1.51
   1-isoheptadecanoyl-sn-glycerol 3-phosphate (15-methyl-hexadecanoyl, iso-C17) + fa11coa, Iso-C17:0 CoA Isoheptadecanoyl-CoA -> CoA + 1,2-diisoheptadecanoyl-sn-glycerol 3-phosphate (15-methyl-hexadecanoyl, iso-C17)  (cytosol)
   Genes: SAG0024_RS113100

99. isoheptadecanoyl-phosphatidate cytidylyltransferase, EC 2.7.7.41
   CTP + H+ + 1,2-diisoheptadecanoyl-sn-glycerol 3-phosphate (15-methyl-hexadecanoyl, iso-C17) -> CDP-1,2-diisoheptadecanoylglycerol (15-methyl-hexadecanoyl, iso-C17) + Diphosphate  (cytosol)
   Genes: WP_000664687.1 or SAG0024_RS117170

100. isoheptadecanoyl-CDPdiacylglycerolsn-glycerol-3-phosphate 3-phosphatidyltransferase, EC 2.7.8.5
   CDP-1,2-diisoheptadecanoylglycerol (15-methyl-hexadecanoyl, iso-C17) + Glycerol 3-phosphate -> CMP + H+ + Phosphatidylglycerophosphate (15-methyl-hexadecanoyl, iso-C17)  (cytosol)
   Genes: SAG0024_RS114810 or WP_000239225.1

101. isoheptadecanoyl-Phosphatidylglycerophosphate phosphohydrolase, EC 3.1.3.27
   H2O + Phosphatidylglycerophosphate (15-methyl-hexadecanoyl, iso-C17) -> Phosphatidylglycerol (15-methyl-hexadecanoyl, iso-C17) + phosphate  (cytosol)
   Genes: SAG0024_RS116580

102. isoheptadecanoyl-CDPdiacylglycerol-serine O-phosphatidyltransferase, EC 2.7.8.8
   CDP-1,2-diisoheptadecanoylglycerol (15-methyl-hexadecanoyl, iso-C17) + L-serine -> CMP + H+ + Phosphatidylserine (15-methyl-hexadecanoyl, iso-C17)  (cytosol)

103. isoheptadecanoyl-phosphatidylserine decarboxylase, EC 4.1.1.65
   H+ + Phosphatidylserine (15-methyl-hexadecanoyl, iso-C17) -> CO2 + Phosphatidylethanolamine (15-methyl-hexadecanoyl, iso-C17)  (cytosol)

104. isoheptadecanoyl-phosphatidic acid phosphatase, EC 3.1.3.4
   H2O + 1,2-diisoheptadecanoyl-sn-glycerol 3-phosphate (15-methyl-hexadecanoyl, iso-C17) -> 1,2-Diisoheptadecanoyl-sn-glycerol + phosphate  (cytosol)

105. isoheptadecanoyl-Diacylglycerol kinase, EC 2.7.1.107
   1,2-Diisoheptadecanoyl-sn-glycerol + ATP -> ADP + H+ + 1,2-diisoheptadecanoyl-sn-glycerol 3-phosphate (15-methyl-hexadecanoyl, iso-C17)  (cytosol)
   Genes: WP_000744288.1 or WP_000833759.1 or SAG0024_RS116115

106. glycerol-3-phosphate cytidylyltransferase, EC 2.7.7.39
   CTP + Glycerol 3-phosphate + H+ -> CDPglycerol + Diphosphate  (cytosol)

107. Glycerol-3-Phosphate Dehydrogenase (NAD), EC 1.1.1.94
   Glycerol 3-phosphate + NAD+ <-> Dihydroxyacetone phosphate + H+ + NADH  (cytosol)
   Genes: SAG0024_RS119150 or SAG0024_RS119150

108. Alkaline Phosphatase, EC 3.1.3.1
   Dihydroxyacetone phosphate + H2O -> glycerone + phosphate  (cytosol)
   Genes: WP_000721263.1

109. glycerol-3-phosphate dehydrogenase (NADP), EC 1.1.1.94
   Glycerol 3-phosphate + NADP+ -> Dihydroxyacetone phosphate + H+ + NADPH  (cytosol)
   Genes: SAG0024_RS119150 or SAG0024_RS119150

110. glycerol-3-phosphate dehydrogenase (ubiquinone-8), EC 1.1.99.5
   Glycerol 3-phosphate + Ubiquinone-8 -> Dihydroxyacetone phosphate + Ubiquinol-8  (cytosol)
   Genes: WP_000166109.1

111. glycerol 3 phosphate dehydrogenase FAD, EC 1.1.5.3
   FAD + Glycerol 3-phosphate -> Dihydroxyacetone phosphate + FADH2  (cytosol)
   Genes: WP_000166109.1

112. glycerol 3 phosphate oxidase, EC 1.1.3.21
   Glycerol 3-phosphate + O2 -> Dihydroxyacetone phosphate + Hydrogen peroxide  (cytosol)
   Genes: SAG0024_RS114710 or WP_000396088.1

113. apolipoprotein N acyl transferase, EC 2.3.1.-
   Acetyl-CoA + H2O + 2,3,4,5-Tetrahydrodipicolinate <-> N Acetyl L 2 amino 6 oxopimelate + CoA  (cytosol)
   Genes: 1154783.3.464.peg

114. CTP:D-fructose-6-phosphate 1-phosphotransferase
   CTP + D-Fructose 6-phosphate <-> CDP + D-Fructose 1,6-bisphosphate + H+  (cytosol)
   Genes: SAG0024_RS120545

115. diacylglycerol kinase (n-C12:0), EC 2.7.1.107
   1,2-Diacyl-sn-glycerol (didodecanoyl, n-C12:0) + ATP -> ADP + H+ + 1,2-didodecanoyl-sn-glycerol 3-phosphate  (cytosol)
   Genes: WP_000744288.1 or WP_000833759.1 or SAG0024_RS116115

116. diacylglycerol kinase (n-C14:0), EC 2.7.1.107
   1,2-Diacyl-sn-glycerol (ditetradecanoyl, n-C14:0) + ATP -> ADP + H+ + 1,2-ditetradecanoyl-sn-glycerol 3-phosphate  (cytosol)
   Genes: SAG0024_RS116115 or WP_000833759.1 or WP_000744288.1

117. diacylglycerol kinase (n-C14:1), EC 2.7.1.107
   1,2-Diacyl-sn-glycerol (ditetradec-7-enoyl, n-C14:1) + ATP -> ADP + H+ + 1,2-ditetradec-7-enoyl-sn-glycerol 3-phosphate  (cytosol)
   Genes: WP_000744288.1 or WP_000833759.1 or SAG0024_RS116115

118. diacylglycerol kinase (n-C16:0), EC 2.7.1.107
   1,2-Diacyl-sn-glycerol (dihexadecanoyl, n-C16:0) + ATP -> ADP + H+ + 1,2-dihexadecanoyl-sn-glycerol 3-phosphate  (cytosol)
   Genes: SAG0024_RS116115 or WP_000833759.1 or WP_000744288.1

119. diacylglycerol kinase (n-C16:1), EC 2.7.1.107
   1,2-Diacyl-sn-glycerol (dihexadec-9-enoyl, n-C16:1) + ATP -> ADP + H+ + 1,2-dihexadec-9-enoyl-sn-glycerol 3-phosphate  (cytosol)
   Genes: SAG0024_RS116115 or WP_000833759.1 or WP_000744288.1

120. diacylglycerol kinase (n-C18:1), EC 2.7.1.107
   1,2-Diacyl-sn-glycerol (dioctadec-11-enoyl, n-C18:1) + ATP -> ADP + H+ + 1,2-dioctadec-11-enoyl-sn-glycerol 3-phosphate  (cytosol)
   Genes: SAG0024_RS116115 or WP_000833759.1 or WP_000744288.1

121. Ethanolamine-Phosphate Cytidylyltransferase, EC 2.7.7.14
   (2-Aminoethyl)phosphonate + CTP + H+ -> CMP-2-aminoethylphosphonate + Diphosphate  (cytosol)
   Genes: SAG0024_RS117570

122. Glycerophosphodiester Phosphodiesterase (Glycerophosphocholine), EC 3.1.4.2, 3.1.4.46
   sn-Glycero-3-phosphocholine + H2O -> Choline + Glycerol 3-phosphate + H+  (cytosol)
   Genes: WP_000942618.1 or SAG0024_RS122195

123. Choline dehydrogenase (NADP)
   Choline + NADP+ <-> betaine aldehyde + H+ + NADPH  (cytosol)
   Genes: QOR44_RS07990 [WP_001200719.1] or SAG0024_RS119495 or SAG0024_RS112040 or SAG0024_RS119490

124. Choline Kinase, EC 2.7.1.32
   ATP + Choline -> ADP + choline phosphate(1-) + H+  (cytosol)
   Genes: WP_000659719.1 or SAG0024_RS122335

125. Glycerophosphodiester phosphodiesterase (Glycerophosphoethanolamine), EC 3.1.4.46
   sn-Glycero-3-phosphoethanolamine + H2O -> Ethanolamine + Glycerol 3-phosphate + H+  (cytosol)
   Genes: SAG0024_RS122195 or WP_000942618.1

126. Glycerophosphodiester phosphodiesterase (Glycerophosphoglycerol), EC 3.1.4.46
   Glycerophosphoglycerol + H2O -> Glycerol 3-phosphate + Glycerol + H+  (cytosol)
   Genes: WP_000942618.1 or SAG0024_RS122195

127. anteisopentadecanoyl-Diacylglycerol kinase, EC 2.7.1.107
   1,2-Dianteisopentadecanoyl-sn-glycerol + ATP -> ADP + H+ + 1,2-dianteisopentadecanoyl-sn-glycerol 3-phosphate (12-methyl-tetradecanoyl, anteiso-C15)  (cytosol)
   Genes: SAG0024_RS116115 or WP_000833759.1 or WP_000744288.1

128. isohexadecanoyl-Diacylglycerol kinase, EC 2.7.1.107
   1,2-Diisohexadecanoyl-sn-glycerol + ATP -> ADP + H+ + 1,2-diisohexadecanoyl-sn-glycerol 3-phosphate (14-methyl-pentadecanoyl, iso-C16)  (cytosol)
   Genes: WP_000833759.1 or SAG0024_RS116115 or WP_000744288.1

129. isopentadecanoyl-Diacylglycerol kinase, EC 2.7.1.107
   1,2-Diisopentadecanoyl-sn-glycerol + ATP -> ADP + H+ + 1,2-diisopentadecanoyl-sn-glycerol 3-phosphate (13-methyl-tetradecanoyl, iso-C15)  (cytosol)
   Genes: WP_000833759.1 or SAG0024_RS116115 or WP_000744288.1

130. isotetradecanoyl-Diacylglycerol kinase, EC 2.7.1.107
   1,2-Diisotetradecanoyl-sn-glycerol + ATP -> ADP + H+ + 1,2-diisotetradecanoyl-sn-glycerol 3-phosphate (12-methyl-tridecanoyl, iso-C14)  (cytosol)
   Genes: SAG0024_RS116115 or WP_000833759.1 or WP_000744288.1

131. Lysolecithin 2,3-acylmutase
   2-Acyl-Sn-Glycero-3-Phosphocholine <-> lysophosphatidylcholine  (cytosol)
   Genes: SAG0024_RS113615 or glmM [WP_000521427.1]

132. CTP:N-methylethanolamine-phosphate cytidylyltransferase
   N-methylethanolaminium phosphate(1-) + CTP + H+ <-> CDP-N-methylethanolamine + Diphosphate  (cytosol)
   Genes: SAG0024_RS121000 or WP_001868335.1

133. Phosphoethanolamine Cytidyltransferase, EC 2.7.7.14
   CTP + O-phosphonatoethanaminium(1-) + H+ -> CDP-ethanolamine(1-) + Diphosphate  (cytosol)
   Genes: SAG0024_RS117570

134. Alkyl Acylglycerol Phosphoethanolamine Transferase
   1-alkyl 2-acylglycerol + CDP-ethanolamine(1-) + H+ -> 1-alkyl 2-acylglycerol 3-phosphoethanolamine + CMP + H2O  (cytosol)
   Genes: WP_000480022.1 or SAG0024_RS114640